One subsystem of AGORA2 Bacteroides nov ERR2221300, a genome-scale metabolic model of Bacteroides nov ERR2221300, version 2.01: 29 reactions and 21 genes.

- Acetyl-CoA + D-Glucosamine 1-phosphate -> N-Acetyl-D-glucosamine 1-phosphate + CoA + H+ in the cytosol. glucosamine-1-phosphate N-acetyltransferase (EC 2.3.1.157), no gene assigned.
- ATP + Ammonium + Undecaprenyl-diphospho-N-acetylmuramoyl-(N-acetylglucosamine)-L-alanyl-D-glutamyl-L-lysyl-D-alanyl-D-alanine -> ADP + H+ + phosphate + Undecaprenyl-diphospho-N-acetylmuramoyl-(N-acetylglucosamine)-L-alanyl-D-glutaminyl-L-lysyl-D-alanyl-D-alanine in the cytosol. glutamine synthetase (uaaAgld) (EC 6.3.1.2), encoded by ERR2221300.contigs.RAST.CDS.2778.
- D-Glucosamine 1-phosphate <-> D-Glucosamine 6-phosphate in the cytosol. phosphoglucosamine mutase (EC 5.4.2.10), encoded by ERR2221300.contigs.RAST.CDS.3455.
- dTDP-4-dehydro-6-deoxy-alpha-D-glucose(2-) -> dTDP-4-dehydro-6-deoxy-L-mannose(2-) in the cytosol. DTDP-4-Dehydrorhamnose 3, 5-Epimerase (EC 5.1.3.13), encoded by ERR2221300.contigs.RAST.CDS.3682 or ERR2221300.contigs.RAST.CDS.563.
- Myristoyllipoteichoic acid (n=24), linked, unsubstituted + 24 UDP-N-acetyl-alpha-D-glucosamine(2-) <-> 24 H+ + Myristoyllipoteichoic acid (n=24), linked, N-acetyl-D-glucosamine + 24 UDP in the cytosol. myristoyl-lipoteichoic acid synthesis (n=24), linked, N-acetylglucosamine substituted (EC 2.7.8.-), encoded by ERR2221300.contigs.RAST.CDS.505 or ERR2221300.contigs.RAST.CDS.3681.
- Palmitoyllipoteichoic acid (n=24), linked, unsubstituted + 24 UDP-N-acetyl-alpha-D-glucosamine(2-) <-> 24 H+ + Palmitoyllipoteichoic acid (n=24), linked, N-acetyl-D-glucosamine + 24 UDP in the cytosol. palmitoyl-lipoteichoic acid synthesis (n=24), linked, N-acetylglucosamine substituted (EC 2.7.8.-), encoded by ERR2221300.contigs.RAST.CDS.3681 or ERR2221300.contigs.RAST.CDS.505.
- Stearoyllipoteichoic acid (n=24), linked, unsubstituted + 24 UDP-N-acetyl-alpha-D-glucosamine(2-) <-> 24 H+ + Stearoyllipoteichoic acid (n=24), linked, N-acetyl-D-glucosamine + 24 UDP in the cytosol. stearoyl-lipoteichoic acid synthesis (n=24), linked, N-acetylglucosamine substituted (EC 2.7.8.-), encoded by ERR2221300.contigs.RAST.CDS.505 or ERR2221300.contigs.RAST.CDS.3681.
- Anteisopentadecanoyllipoteichoic acid (n=24), linked, unsubstituted + 24 UDP-N-acetyl-alpha-D-glucosamine(2-) <-> Anteisopentadecanoyllipoteichoic acid (n=24), linked, N-acetyl-D-glucosamine + 24 H+ + 24 UDP in the cytosol. anteisopentadecanoyl-lipoteichoic acid synthesis (n=24), linked, N-acetylglucosamine substituted (EC 2.7.8.-), encoded by ERR2221300.contigs.RAST.CDS.3681 or ERR2221300.contigs.RAST.CDS.505.
- Anteisoheptadecanoyllipoteichoic acid (n=24), linked, unsubstituted + 24 UDP-N-acetyl-alpha-D-glucosamine(2-) <-> Anteisoheptadecanoyllipoteichoic acid (n=24), linked, N-acetyl-D-glucosamine + 24 H+ + 24 UDP in the cytosol. anteisoheptadecanoyl-lipoteichoic acid synthesis (n=24), linked, N-acetylglucosamine substituted (EC 2.7.8.-), encoded by ERR2221300.contigs.RAST.CDS.3681 or ERR2221300.contigs.RAST.CDS.505.
- Isotetradecanoyllipoteichoic acid (n=24), linked, unsubstituted + 24 UDP-N-acetyl-alpha-D-glucosamine(2-) <-> 24 H+ + Isotetradecanoyllipoteichoic acid (n=24), linked, N-acetyl-D-glucosamine + 24 UDP in the cytosol. isotetradecanoyl-lipoteichoic acid synthesis (n=24), linked, N-acetylglucosamine substituted (EC 2.7.8.-), encoded by ERR2221300.contigs.RAST.CDS.3681 or ERR2221300.contigs.RAST.CDS.505.
- Isopentadecanoyllipoteichoic acid (n=24), linked, unsubstituted + 24 UDP-N-acetyl-alpha-D-glucosamine(2-) <-> 24 H+ + Isopentadecanoyllipoteichoic acid (n=24), linked, N-acetyl-D-glucosamine + 24 UDP in the cytosol. isopentadecanoyl-lipoteichoic acid synthesis (n=24), linked, N-acetylglucosamine substituted (EC 2.7.8.-), encoded by ERR2221300.contigs.RAST.CDS.505 or ERR2221300.contigs.RAST.CDS.3681.
- Isohexadecanoyllipoteichoic acid (n=24), linked, unsubstituted + 24 UDP-N-acetyl-alpha-D-glucosamine(2-) <-> 24 H+ + Isohexadecanoyllipoteichoic acid (n=24), linked, N-acetyl-D-glucosamine + 24 UDP in the cytosol. isohexadecanoyl-lipoteichoic acid synthesis (n=24), linked, N-acetylglucosamine substituted (EC 2.7.8.-), encoded by ERR2221300.contigs.RAST.CDS.3681 or ERR2221300.contigs.RAST.CDS.505.
- Isoheptadecanoyllipoteichoic acid (n=24), linked, unsubstituted + 24 UDP-N-acetyl-alpha-D-glucosamine(2-) <-> 24 H+ + Isoheptadecanoyllipoteichoic acid (n=24), linked, N-acetyl-D-glucosamine + 24 UDP in the cytosol. isoheptadecanoyl-lipoteichoic acid synthesis (n=24), linked, N-acetylglucosamine substituted (EC 2.7.8.-), encoded by ERR2221300.contigs.RAST.CDS.505 or ERR2221300.contigs.RAST.CDS.3681.
- 45 UDP-N-acetyl-D-galactosamine(2-) + 45 UDP-D-glucuronate <-> 45 H+ + teichuronic acid (GlcA + GalNac, 45 repeating unit) + 45 UDP + 45 UMP in the cytosol. teichuronic acid n=45 unlinked GalNAc-GlcA repeated, encoded by (ERR2221300.contigs.RAST.CDS.881 or ERR2221300.contigs.RAST.CDS.503 or ERR2221300.contigs.RAST.CDS.2478) and ERR2221300.contigs.RAST.CDS.3765 and unknown genes.
- H+ + NADPH + UDP-N-acetyl-3-O-(1-carboxyvinyl)-D-glucosamine -> NADP+ + UDP-N-acetylmuramate in the cytosol. UDP-N-acetylenolpyruvoylglucosamine reductase (EC 1.1.1.158), encoded by ERR2221300.contigs.RAST.CDS.1205.
- L-alanine + ATP + UDP-N-acetylmuramate -> ADP + H+ + phosphate + UDP-N-acetylmuramoyl-L-alanine in the cytosol. UDP-N-acetylmuramoyl-L-alanine synthetase (EC 6.3.2.8), encoded by ERR2221300.contigs.RAST.CDS.2318.
- ATP + D-Glutamate + UDP-N-acetylmuramoyl-L-alanine -> ADP + H+ + phosphate + UDP-N-acetylmuramoyl-L-alanyl-D-glutamate in the cytosol. UDP-N-acetylmuramoyl-L-alanyl-D-glutamate synthetase (EC 6.3.2.9), encoded by ERR2221300.contigs.RAST.CDS.2321.
- meso-2,6-Diaminoheptanedioate + ATP + UDP-N-acetylmuramoyl-L-alanyl-D-glutamate -> ADP + H+ + phosphate + UDP-N-acetylmuramoyl-L-alanyl-D-gamma-glutamyl-meso-2,6-diaminopimelate in the cytosol. UDP-N-acetylmuramoyl-L-alanyl-D-glutamyl-meso-2,6-diaminopimelate synthetase (EC 6.3.2.13), encoded by ERR2221300.contigs.RAST.CDS.2323.
- D-Alanyl-D-alanine + ATP + UDP-N-acetylmuramoyl-L-alanyl-D-gamma-glutamyl-meso-2,6-diaminopimelate -> ADP + H+ + phosphate + UDP-N-acetylmuramoyl-L-alanyl-D-glutamyl-meso-2,6-diaminopimeloyl-D-alanyl-D-alanine in the cytosol. UDP-N-acetylmuramoyl-L-alanyl-D-glutamyl-meso-2,6-diaminopimeloyl-D-alanyl-D-alanine synthetase (EC 6.3.2.15), no gene assigned.
- Undecaprenyl phosphate + UDP-N-acetylmuramoyl-L-alanyl-D-glutamyl-meso-2,6-diaminopimeloyl-D-alanyl-D-alanine -> Undecaprenyl-diphospho-N-acetylmuramoyl-L-alanyl-D-glutamyl-meso-2,6-diaminopimeloyl-D-alanyl-D-alanine + UMP in the cytosol. phospho-N-acetylmuramoyl-pentapeptide-transferase (meso-2,6-diaminopimelate) (EC 2.7.8.13), encoded by ERR2221300.contigs.RAST.CDS.2322.
- UDP-N-acetyl-alpha-D-glucosamine(2-) + Undecaprenyl-diphospho-N-acetylmuramoyl-L-alanyl-D-glutamyl-meso-2,6-diaminopimeloyl-D-alanyl-D-alanine -> H+ + Undecaprenyl-diphospho-N-acetylmuramoyl-(N-acetylglucosamine)-L-ala-D-glu-meso-2,6-diaminopimeloyl-D-ala-D-ala + UDP in the cytosol. UDP-N-acetylglucosamine-N-acetylmuramyl-(pentapeptide)pyrophosphoryl-undecaprenol N-acetylglucosamine transferase (EC 2.4.1.227), encoded by ERR2221300.contigs.RAST.CDS.2319.
- ATP + Ammonium + Undecaprenyl-diphospho-N-acetylmuramoyl-(N-acetylglucosamine)-L-ala-D-glu-meso-2,6-diaminopimeloyl-D-ala-D-ala -> ADP + H+ + phosphate + Undecaprenyl-diphospho-N-acetylmuramoyl-(N-acetylglucosamine)-L-alanyl-D-glutaminyl-meso-2,6-diaminopimeloyl-D-alanyl-D-alanine in the cytosol. glutamine synthetase (uaagmda) (EC 6.3.1.2), encoded by ERR2221300.contigs.RAST.CDS.2778.
- Peptidoglycan polymer (n-1 subunits) + H+ + Undecaprenyl-diphospho-N-acetylmuramoyl-(N-acetylglucosamine)-L-ala-D-glu-meso-2,6-diaminopimeloyl-D-ala-D-ala -> Peptidoglycan polymer (n subunits) + CO2 + Undecaprenyl diphosphate in the cytosol. Peptidoglycan subunit synthesis, encoded by ERR2221300.contigs.RAST.CDS.2679 or ERR2221300.contigs.RAST.CDS.851.
- H2O + Undecaprenyl diphosphate -> H+ + phosphate + Undecaprenyl phosphate in the cytosol. undecaprenyl-diphosphatase (EC 3.6.1.27), encoded by ERR2221300.contigs.RAST.CDS.2053.
- UDP-N-acetyl-alpha-D-glucosamine(2-) + Undecaprenyl phosphate -> UMP + Undecaprenyl diphospho N-acetyl-glucosamine in the cytosol. UDP-N-acetylglucosamine:undecaprenylphosphate N-acetylglucosamine -1-phosphate transferase (EC 2.7.8.33), encoded by ERR2221300.contigs.RAST.CDS.3681 or ERR2221300.contigs.RAST.CDS.505.
- UDP-N-acetylmuramoyl-L-alanyl-gamma-D-glutamyl-L-lysyl-D-alanyl-D-alanine + Undecaprenyl phosphate -> Undecaprenyl-diphospho-N-acetylmuramoyl-L-alanyl-gamma-D-glutamyl-L-lysyl-D-alanyl-D-alanine + UMP in the cytosol. phospho-N-acetylmuramoyl-pentapeptide-transferase (gamma-glutamate) (EC 2.7.8.13), encoded by ERR2221300.contigs.RAST.CDS.2322.
- Undecaprenyl-diphospho-N-acetylmuramoyl-L-alanyl-gamma-D-glutamyl-L-lysyl-D-alanyl-D-alanine + UDP-N-acetyl-alpha-D-glucosamine(2-) -> H+ + Undecaprenyl-diphospho-N-acetylmuramoyl-(N-acetylglucosamine)-L-alanyl-gamma-D-glutamyl-L-lysyl-D-alanyl-D-alanine + UDP in the cytosol. UDP-N-acetylglucosamine-N-acetylmuramyl-(pentapeptide)pyrophosphoryl-undecaprenol N-acetylglucosamine transferase (EC 2.4.1.227), encoded by ERR2221300.contigs.RAST.CDS.2319.
- ATP + Ammonium + Undecaprenyl-diphospho-N-acetylmuramoyl-(N-acetylglucosamine)-L-alanyl-gamma-D-glutamyl-L-lysyl-D-alanyl-D-alanine -> ADP + H+ + phosphate + Undecaprenyl-diphospho-N-acetylmuramoyl-(N-acetylglucosamine)-L-alanyl-D-isoglutaminyl-L-lysyl-D-alanyl-D-alanine in the cytosol. glutamine synthetase (uaaGgla) (EC 6.3.1.2), encoded by ERR2221300.contigs.RAST.CDS.2778.
- Farnesyl diphosphate + 8 Isopentenyl diphosphate -> 8 Diphosphate + Undecaprenyl diphosphate in the cytosol. Undecaprenyl diphosphate synthase (EC 2.5.1.31), encoded by ERR2221300.contigs.RAST.CDS.725 or ERR2221300.contigs.RAST.CDS.292.

Genes: ERR2221300.contigs.RAST.CDS.3681, ERR2221300.contigs.RAST.CDS.505, ERR2221300.contigs.RAST.CDS.2778, ERR2221300.contigs.RAST.CDS.2322, ERR2221300.contigs.RAST.CDS.2679, ERR2221300.contigs.RAST.CDS.851, ERR2221300.contigs.RAST.CDS.3455, ERR2221300.contigs.RAST.CDS.3682, ERR2221300.contigs.RAST.CDS.563, ERR2221300.contigs.RAST.CDS.881, ERR2221300.contigs.RAST.CDS.503, ERR2221300.contigs.RAST.CDS.2478, ERR2221300.contigs.RAST.CDS.3765, ERR2221300.contigs.RAST.CDS.2323, ERR2221300.contigs.RAST.CDS.2319, ERR2221300.contigs.RAST.CDS.2321, ERR2221300.contigs.RAST.CDS.2318, ERR2221300.contigs.RAST.CDS.1205, ERR2221300.contigs.RAST.CDS.2053, ERR2221300.contigs.RAST.CDS.725, ERR2221300.contigs.RAST.CDS.292

Subsystem: Cell wall biosynthesis